pairedModel_3B05_Kbase.sbml_I3M17_Kbase (ashi198/FBA_analysis): Reactions with no subsystem (part 11 of 14)
Organism: an organism or community that the file does not name
2012 reactions.

1437. dUTP uridine 5 phosphotransferase (I3M17_Kbase.sbml_R_rxn01679_c0)
   Uridine + dUTP <-> H plus + UMP + dUDP  (cytosol_0)
   Note: PROTEIN_ASSOCIATION:I3M17.fsa_assembly.RAST.CDS.4935

1438. Malonyl CoA 4 Coumaroyl CoA malonyltransferasecyclizing (I3M17_Kbase.sbml_R_rxn01179_c0)
   3 H plus + 3 Malonyl CoA + 4 Coumaroyl CoA -> 4 CoA + 3 CO2 + Isosalipurpol  (cytosol_0)
   Note: PROTEIN_ASSOCIATION:I3M17.fsa_assembly.RAST.CDS.2649

1439. Uroporphyrinogen III carboxy lyase (I3M17_Kbase.sbml_R_rxn02288_c0)
   4 H plus + UroporphyrinogenIII -> 4 CO2 + CoproporphyrinogenIII  (cytosol_0)
   Note: PROTEIN_ASSOCIATION:I3M17.fsa_assembly.RAST.CDS.4256

1440. coproporphyrinogen III S adenosyl L methionine oxidoreductasedecarboxylating (I3M17_Kbase.sbml_R_rxn04704_c0)
   2 S Adenosyl L methionine + CoproporphyrinogenIII -> 2 CO2 + 2 L Methionine + ProtoporphyrinogenIX + 2 5 Deoxyadenosine  (cytosol_0)
   Note: PROTEIN_ASSOCIATION:I3M17.fsa_assembly.RAST.CDS.3002

1441. L methionine oxidized thioredoxin S oxidoreductase (I3M17_Kbase.sbml_R_rxn06077_c0)
   H2O + trdox + L Methionine <-> trdrd + L Methionine S oxide  (cytosol_0)
   Note: PROTEIN_ASSOCIATION:(I3M17.fsa_assembly.RAST.CDS.4836 or (I3M17.fsa_assembly.RAST.CDS.3888 or I3M17.fsa_assembly.RAST.CDS.2678 or I3M17.fsa_assembly.RAST.CDS.2620))

1442. O acetyl L homoserine acetate lyase L homocysteine forming (I3M17_Kbase.sbml_R_rxn06078_c0)
   H2S2O3 + trdrd + O Acetyl L homoserine -> H plus + Homocysteine + Acetate + Sulfite + trdox  (cytosol_0)
   Note: PROTEIN_ASSOCIATION:(I3M17.fsa_assembly.RAST.CDS.1234 or I3M17.fsa_assembly.RAST.CDS.1116)

1443. Hexanoyl acyl carrier protein malonyl CoA C acyltransferasedecarboxylating oxoacyl and enoyl reducing (I3M17_Kbase.sbml_R_rxn05326_c0)
   H plus + NADH + 2E Hexenoyl acp -> NAD + Hexanoyl ACP  (cytosol_0)
   Note: PROTEIN_ASSOCIATION:I3M17.fsa_assembly.RAST.CDS.4736

1444. L Proline NAD plus 5 oxidoreductase (I3M17_Kbase.sbml_R_rxn00929_c0)
   NAD + L Proline <-> 2 H plus + NADH + 1 Pyrroline 5 carboxylate  (cytosol_0)
   Note: PROTEIN_ASSOCIATION:I3M17.fsa_assembly.RAST.CDS.1894

1445. 10 Formyltetrahydrofolate 5 phosphoribosylglycinamide formyltransferase (I3M17_Kbase.sbml_R_rxn03004_c0)
   10 Formyltetrahydrofolate + GAR <-> H plus + Tetrahydrofolate + N Formyl GAR  (cytosol_0)
   Note: PROTEIN_ASSOCIATION:I3M17.fsa_assembly.RAST.CDS.4704

1446. isoheptadecanoyl phosphatidylserine decarboxylase (I3M17_Kbase.sbml_R_rxn10232_c0)
   2 H plus + Diisoheptadecanoylphosphatidylserine -> CO2 + Diisoheptadecanoylphosphatidylethanolamine  (cytosol_0)
   Note: PROTEIN_ASSOCIATION:I3M17.fsa_assembly.RAST.CDS.4776

1447. 3 Hydroxytetradecanoly acyl carrier protein UDP N acetyl glucosamine 3 O 3 hydroxytetradecanoyltransferase (I3M17_Kbase.sbml_R_rxn06729_c0)
   H plus + UDP N acetylglucosamine + HMA -> ACP + UDP 3 O beta hydroxymyristoyl N acetylglucosamine  (cytosol_0)
   Note: PROTEIN_ASSOCIATION:(I3M17.fsa_assembly.RAST.CDS.2050 or I3M17.fsa_assembly.RAST.CDS.723)

1448. R08557 (I3M17_Kbase.sbml_R_rxn10770_c0)
   NAD + Choline <-> H plus + NADH + Betaine aldehyde  (cytosol_0)
   Note: PROTEIN_ASSOCIATION:(I3M17.fsa_assembly.RAST.CDS.1181 or (I3M17.fsa_assembly.RAST.CDS.147 or I3M17.fsa_assembly.RAST.CDS.146 or I3M17.fsa_assembly.RAST.CDS.1209 or I3M17.fsa_assembly.RAST.CDS.483))

1449. S 1 pyrroline 5 carboxylate NADP plus oxidoreductase (I3M17_Kbase.sbml_R_rxn00504_c0)
   NADP + 2 H2O + 1 Pyrroline 5 carboxylate <-> H plus + NADPH + L Glutamate  (cytosol_0)
   Note: PROTEIN_ASSOCIATION:I3M17.fsa_assembly.RAST.CDS.2193

1450. glutamate racemase (I3M17_Kbase.sbml_R_rxn00193_c0)
   L Glutamate <-> D Glutamate  (cytosol_0)
   Note: PROTEIN_ASSOCIATION:I3M17.fsa_assembly.RAST.CDS.4883

1451. UDP N acetylmuramoyl L alanine D glutamate ligaseADP forming (I3M17_Kbase.sbml_R_rxn02008_c0)
   ATP + UDP N acetylmuramoyl L alanine + D Glutamate -> H plus + ADP + Phosphate + UDP N acetylmuramoyl L alanyl D glutamate  (cytosol_0)
   Note: PROTEIN_ASSOCIATION:I3M17.fsa_assembly.RAST.CDS.2821

1452. enoyl acyl carrier protein reductase NADH n C18 0 (I3M17_Kbase.sbml_R_rxn08396_c0)
   H plus + NADH + trans octadec 2 enoyl acyl carrier protein <-> NAD + Octadecanoyl ACP  (cytosol_0)
   Note: PROTEIN_ASSOCIATION:I3M17.fsa_assembly.RAST.CDS.4736

1453. ATP GMP phosphotransferase (I3M17_Kbase.sbml_R_rxn00239_c0)
   H plus + ATP + GMP <-> ADP + GDP  (cytosol_0)
   Note: PROTEIN_ASSOCIATION:I3M17.fsa_assembly.RAST.CDS.2985

1454. N acetyl L glutamate 5 semialdehyde NADP plus 5 oxidoreductase phosphrylating (I3M17_Kbase.sbml_R_rxn02465_c0)
   H plus + NADPH + n acetylglutamyl phosphate -> NADP + Phosphate + 2 Acetamido 5 oxopentanoate  (cytosol_0)
   Note: PROTEIN_ASSOCIATION:(I3M17.fsa_assembly.RAST.CDS.3709 or I3M17.fsa_assembly.RAST.CDS.1223)

1455. Propane 1 3 diol NAD plus 1 oxidoreductase (I3M17_Kbase.sbml_R_rxn01710_c0)
   H plus + NADH + Propanal <-> NAD + Optal  (cytosol_0)
   Note: PROTEIN_ASSOCIATION:(I3M17.fsa_assembly.RAST.CDS.147 or I3M17.fsa_assembly.RAST.CDS.146 or I3M17.fsa_assembly.RAST.CDS.1209 or I3M17.fsa_assembly.RAST.CDS.483)

1456. urea 1 carboxylate amidohydrolase (I3M17_Kbase.sbml_R_rxn00002_c0)
   3 H plus + H2O + Allophanate -> 2 CO2 + 2 NH3  (cytosol_0)
   Note: PROTEIN_ASSOCIATION:(I3M17.fsa_assembly.RAST.CDS.427 and I3M17.fsa_assembly.RAST.CDS.426)

1457. 1 2 Carboxyphenylamino 1 deoxy D ribulose 5 phosphate carboxy lyasecyclizing (I3M17_Kbase.sbml_R_rxn02507_c0)
   H plus + 1 2 carboxyphenylamino 1 deoxyribulose 5 phosphate -> CO2 + H2O + Indoleglycerol phosphate  (cytosol_0)
   Note: PROTEIN_ASSOCIATION:I3M17.fsa_assembly.RAST.CDS.1554

1458. 1S 2R 1 C indol 3 ylglycerol 3 phosphate D glyceraldehyde 3 phosphate lyase (I3M17_Kbase.sbml_R_rxn01682_c0)
   Indoleglycerol phosphate <-> Glyceraldehyde3 phosphate + indol  (cytosol_0)
   Note: PROTEIN_ASSOCIATION:(I3M17.fsa_assembly.RAST.CDS.1557 and I3M17.fsa_assembly.RAST.CDS.1556)

1459. D glyceraldehyde 3 phosphate aldose ketose isomerase (I3M17_Kbase.sbml_R_rxn00747_c0)
   Glyceraldehyde3 phosphate <-> Glycerone phosphate  (cytosol_0)
   Note: PROTEIN_ASSOCIATION:I3M17.fsa_assembly.RAST.CDS.4601

1460. Sedoheptulose 1 7 bisphosphate D glyceraldehyde 3 phosphate lyase (I3M17_Kbase.sbml_R_rxn01334_c0)
   Sedoheptulose 1 7 bisphosphate <-> Glycerone phosphate + D Erythrose4 phosphate  (cytosol_0)
   Note: PROTEIN_ASSOCIATION:I3M17.fsa_assembly.RAST.CDS.4048

1461. D fructose 1 6 bisphosphate D glyceraldehyde 3 phosphate lyase glycerone phosphate forming (I3M17_Kbase.sbml_R_rxn00786_c0)
   D fructose 1 6 bisphosphate <-> Glyceraldehyde3 phosphate + Glycerone phosphate  (cytosol_0)
   Note: PROTEIN_ASSOCIATION:I3M17.fsa_assembly.RAST.CDS.4048

1462. D Fructose 1 phosphate D glyceraldehyde 3 phosphate lyase (I3M17_Kbase.sbml_R_rxn01870_c0)
   D fructose 1 phosphate <-> Glycerone phosphate + D Glyceraldehyde  (cytosol_0)
   Note: PROTEIN_ASSOCIATION:I3M17.fsa_assembly.RAST.CDS.4048

1463. glycerone phosphate phosphate lyase methylglyoxal forming (I3M17_Kbase.sbml_R_rxn00748_c0)
   Glycerone phosphate -> Phosphate + 2 Oxopropanal  (cytosol_0)
   Note: PROTEIN_ASSOCIATION:I3M17.fsa_assembly.RAST.CDS.3874

1464. S Lactoylglutathione methylglyoxal lyase isomerizing (I3M17_Kbase.sbml_R_rxn01834_c0)
   R S Lactoylglutathione <-> 2 Oxopropanal + GSH  (cytosol_0)
   Note: PROTEIN_ASSOCIATION:I3M17.fsa_assembly.RAST.CDS.2625

1465. glutathione hydrogen peroxide oxidoreductase (I3M17_Kbase.sbml_R_rxn00205_c0)
   H2O2 + 2 GSH -> 2 H2O + Oxidized glutathione  (cytosol_0)
   Note: PROTEIN_ASSOCIATION:I3M17.fsa_assembly.RAST.CDS.1413

1466. S hydroxymethylglutathione synthase (I3M17_Kbase.sbml_R_rxn04791_c0)
   Formaldehyde + GSH <-> S Hydroxymethylglutathione  (cytosol_0)
   Note: PROTEIN_ASSOCIATION:Unknown

1467. Glycerone phosphate phosphohydrolase (I3M17_Kbase.sbml_R_rxn00743_c0)
   H2O + Glycerone phosphate -> Phosphate + Glycerone  (cytosol_0)
   Note: PROTEIN_ASSOCIATION:(I3M17.fsa_assembly.RAST.CDS.3332 or I3M17.fsa_assembly.RAST.CDS.1342 or I3M17.fsa_assembly.RAST.CDS.1338 or I3M17.fsa_assembly.RAST.CDS.2189 or I3M17.fsa_assembly.RAST.CDS.3981)

1468. L Rhamnulose 1 phosphate lactaldehyde lyase (I3M17_Kbase.sbml_R_rxn01621_c0)
   L Rhamnulose 1 phosphate <-> Glycerone phosphate + L Lactaldehyde  (cytosol_0)
   Note: PROTEIN_ASSOCIATION:(I3M17.fsa_assembly.RAST.CDS.2455 and I3M17.fsa_assembly.RAST.CDS.2455)

1469. D Glyceraldehyde NAD plus oxidoreductase (I3M17_Kbase.sbml_R_rxn01286_c0)
   NAD + H2O + D Glyceraldehyde -> 2 H plus + NADH + Glycerate  (cytosol_0)
   Note: PROTEIN_ASSOCIATION:(I3M17.fsa_assembly.RAST.CDS.785 or I3M17.fsa_assembly.RAST.CDS.3724 or I3M17.fsa_assembly.RAST.CDS.481)

1470. pyruvate 2 oxobutanoate acetaldehydetransferase decarboxylating (I3M17_Kbase.sbml_R_rxn08043_c0)
   H plus + Pyruvate + 2 Oxobutyrate -> CO2 + 2 Aceto 2 hydroxybutanoate  (cytosol_0)
   Note: PROTEIN_ASSOCIATION:(I3M17.fsa_assembly.RAST.CDS.4743 or I3M17.fsa_assembly.RAST.CDS.4744)

1471. N R 4 Phosphopantothenoyl L cysteine carboxy lyase (I3M17_Kbase.sbml_R_rxn02341_c0)
   H plus + R 4 Phosphopantothenoyl L cysteine -> CO2 + Phosphopantetheine  (cytosol_0)
   Note: PROTEIN_ASSOCIATION:I3M17.fsa_assembly.RAST.CDS.4732

1472. ATP pantetheine 4 phosphate adenylyltransferase (I3M17_Kbase.sbml_R_rxn02175_c0)
   ATP + Phosphopantetheine -> PPi + Dephospho CoA  (cytosol_0)
   Note: PROTEIN_ASSOCIATION:I3M17.fsa_assembly.RAST.CDS.2081

1473. ATP dephospho CoA 3 phosphotransferase (I3M17_Kbase.sbml_R_rxn00100_c0)
   ATP + Dephospho CoA -> H plus + CoA + ADP  (cytosol_0)
   Note: PROTEIN_ASSOCIATION:I3M17.fsa_assembly.RAST.CDS.3484

1474. L glutamate semialdehyde NADP plus oxidoreductaseL glutamyl tRNAGlu forming (I3M17_Kbase.sbml_R_rxn06591_c0)
   H plus + NADPH + L Glutamyl tRNA Glu <-> NADP + tRNA Glu + L Glutamate1 semialdehyde  (cytosol_0)
   Note: PROTEIN_ASSOCIATION:I3M17.fsa_assembly.RAST.CDS.3017

1475. S 4 Amino 5 oxopentanoate 4 5 aminomutase (I3M17_Kbase.sbml_R_rxn01629_c0)
   5 Aminolevulinate <-> L Glutamate1 semialdehyde  (cytosol_0)
   Note: PROTEIN_ASSOCIATION:I3M17.fsa_assembly.RAST.CDS.2143

1476. CMP 3 deoxy D manno oct 2 ulosonate lipid IVA 3 deoxy D manno oct 2 ulosonate transferase (I3M17_Kbase.sbml_R_rxn03182_c0)
   Lipid IVA + CMP KDO <-> H plus + CMP + KDO lipid IVA  (cytosol_0)
   Note: PROTEIN_ASSOCIATION:I3M17.fsa_assembly.RAST.CDS.2752

1477. 2 3 Dihydroxy 3 methylbutanoate NADP plus oxidoreductase isomerizing (I3M17_Kbase.sbml_R_rxn02186_c0)
   H plus + NADPH + ALCTT <-> NADP + 2 3 Dihydroxy isovalerate  (cytosol_0)
   Note: PROTEIN_ASSOCIATION:I3M17.fsa_assembly.RAST.CDS.4742

1478. 2 3 Dihydroxy 3 methylbutanoate hydro lyase (I3M17_Kbase.sbml_R_rxn00898_c0)
   2 3 Dihydroxy isovalerate -> H2O + 3 Methyl 2 oxobutanoate  (cytosol_0)
   Note: PROTEIN_ASSOCIATION:I3M17.fsa_assembly.RAST.CDS.4745

1479. acetyl CoA 3 methyl 2 oxobutanoate C acetyltransferase thioester hydrolysing carboxymethyl forming (I3M17_Kbase.sbml_R_rxn00902_c0)
   Acetyl CoA + H2O + 3 Methyl 2 oxobutanoate -> H plus + CoA + 2 Isopropylmalate  (cytosol_0)
   Note: PROTEIN_ASSOCIATION:(I3M17.fsa_assembly.RAST.CDS.4741 or I3M17.fsa_assembly.RAST.CDS.2138)

1480. S hydroxyoctanoyl CoA NAD plus oxidoreductase (I3M17_Kbase.sbml_R_rxn03246_c0)
   NAD + S Hydroxyoctanoyl CoA <-> H plus + NADH + 3 Oxooctanoyl CoA  (cytosol_0)
   Note: PROTEIN_ASSOCIATION:I3M17.fsa_assembly.RAST.CDS.2671

1481. 2 3 4 5 Tetrahydrodipicolinate NADP plus oxidoreductase (I3M17_Kbase.sbml_R_rxn02929_c0)
   NADP + tetrahydrodipicolinate <-> H plus + NADPH + Dihydrodipicolinate  (cytosol_0)
   Note: PROTEIN_ASSOCIATION:I3M17.fsa_assembly.RAST.CDS.458

1482. ITP uridine 5 phosphotransferase (I3M17_Kbase.sbml_R_rxn00715_c0)
   Uridine + ITP <-> H plus + UMP + IDP  (cytosol_0)
   Note: PROTEIN_ASSOCIATION:I3M17.fsa_assembly.RAST.CDS.4935

1483. 5 methyl trans hex 2 enoyl ACP NAD plus oxidoreductase A specific (I3M17_Kbase.sbml_R_rxn05439_c0)
   H plus + NADH + 5 methyl trans hex 2 enoyl ACP -> NAD + 5 methyl hexanoyl ACP  (cytosol_0)
   Note: PROTEIN_ASSOCIATION:I3M17.fsa_assembly.RAST.CDS.4736

1484. ferrocytochrome c hydrogen peroxide oxidoreductase (I3M17_Kbase.sbml_R_rxn00014_c0)
   2 H plus + H2O2 + 2 Cytochrome c2 plus <-> 2 H2O + 2 Cytochrome c3 plus  (cytosol_0)
   Note: PROTEIN_ASSOCIATION:I3M17.fsa_assembly.RAST.CDS.753

1485. 5 6 7 8 tetrahydrofolate NADP plus oxidoreductase (I3M17_Kbase.sbml_R_rxn00686_c0)
   NADP + Tetrahydrofolate <-> H plus + NADPH + Dihydrofolate  (cytosol_0)
   Note: PROTEIN_ASSOCIATION:(I3M17.fsa_assembly.RAST.CDS.4496 or I3M17.fsa_assembly.RAST.CDS.101 or I3M17.fsa_assembly.RAST.CDS.3117 or I3M17.fsa_assembly.RAST.CDS.1832)

1486. NADPH oxidized thioredoxin oxidoreductase (I3M17_Kbase.sbml_R_rxn05289_c0)
   H plus + NADPH + trdox <-> NADP + trdrd  (cytosol_0)
   Note: PROTEIN_ASSOCIATION:(I3M17.fsa_assembly.RAST.CDS.1580 or I3M17.fsa_assembly.RAST.CDS.2605 or I3M17.fsa_assembly.RAST.CDS.96 or I3M17.fsa_assembly.RAST.CDS.3838 or I3M17.fsa_assembly.RAST.CDS.1673 or I3M17.fsa_assembly.RAST.CDS.4763)

1487. AMP sulfite thioredoxin disulfide oxidoreductaseadenosine 5 phosphosulfate forming (I3M17_Kbase.sbml_R_rxn05256_c0)
   APS + trdrd -> H plus + AMP + Sulfite + trdox  (cytosol_0)
   Note: PROTEIN_ASSOCIATION:(I3M17.fsa_assembly.RAST.CDS.2178 and I3M17.fsa_assembly.RAST.CDS.588)

1488. 3 oxo glutaryl acp methyl ester reductase (I3M17_Kbase.sbml_R_rxn21857_c0)
   H plus + NADPH + 3 Ketoglutaryl ACP methyl ester <-> NADP + 3 Hydroxyglutaryl ACP methyl ester  (cytosol_0)
   Note: PROTEIN_ASSOCIATION:I3M17.fsa_assembly.RAST.CDS.1653

1489. RXN 11477c (I3M17_Kbase.sbml_R_rxn21858_c0)
   3 Hydroxyglutaryl ACP methyl ester -> H2O + Enoylglutaryl ACP methyl esters  (cytosol_0)
   Note: PROTEIN_ASSOCIATION:(I3M17.fsa_assembly.RAST.CDS.1107 or I3M17.fsa_assembly.RAST.CDS.2049)

1490. RXN 11478c (I3M17_Kbase.sbml_R_rxn21859_c0)
   H plus + NADPH + Enoylglutaryl ACP methyl esters <-> NADP + Glutaryl ACP methyl esters  (cytosol_0)
   Note: PROTEIN_ASSOCIATION:I3M17.fsa_assembly.RAST.CDS.4736

1491. rxn41896 (I3M17_Kbase.sbml_R_rxn41896_c0)
   H2O + Precursor Z + 2 Thiocarboxylated MPT synthases <-> 4 H plus + Molybdopterin + 2 Thi S  (cytosol_0)
   Note: PROTEIN_ASSOCIATION:I3M17.fsa_assembly.RAST.CDS.159

1492. rxn45425 (I3M17_Kbase.sbml_R_rxn45425_c0)
   GTP + S Adenosyl L methionine + Donor H2 <-> H plus + L Methionine + 5 Deoxyadenosine + Acceptor + 8S 3 8 cyclo 7 8 dihydroguanosine 5 triphosphate  (cytosol_0)
   Note: PROTEIN_ASSOCIATION:I3M17.fsa_assembly.RAST.CDS.158

1493. L methionine thioredoxin disulfide S oxidoreductase L methionine R S oxide forming (I3M17_Kbase.sbml_R_rxn07439_c0)
   H2O + trdox + L Methionine <-> trdrd + L Methionine R S oxide  (cytosol_0)
   Note: PROTEIN_ASSOCIATION:I3M17.fsa_assembly.RAST.CDS.4836

1494. 2 Deoxyadenosine 5 diphosphate oxidized thioredoxin 2 oxidoreductase (I3M17_Kbase.sbml_R_rxn05231_c0)
   ADP + trdrd -> H2O + dADP + trdox  (cytosol_0)
   Note: PROTEIN_ASSOCIATION:(I3M17.fsa_assembly.RAST.CDS.3560 or I3M17.fsa_assembly.RAST.CDS.3559)

1495. peptide methionine thioredoxin disulfide S oxidoreductase (I3M17_Kbase.sbml_R_rxn07438_c0)
   H2O + trdox + Peptide L methionine <-> trdrd + Peptide L methionine R S oxide  (cytosol_0)
   Note: PROTEIN_ASSOCIATION:(I3M17.fsa_assembly.RAST.CDS.3888 or I3M17.fsa_assembly.RAST.CDS.2679)

1496. adenosine 3 5 bisphosphate sulfite oxidized thioredoxin oxidoreductase 3 phosphoadenosine 5 phosphosulfate forming (I3M17_Kbase.sbml_R_rxn05239_c0)
   trdrd + 3 phosphoadenylylsulfate -> H plus + Sulfite + trdox + Adenosine 3 5 bisphosphate  (cytosol_0)
   Note: PROTEIN_ASSOCIATION:((I3M17.fsa_assembly.RAST.CDS.588 and I3M17.fsa_assembly.RAST.CDS.2178) or (I3M17.fsa_assembly.RAST.CDS.2567 or I3M17.fsa_assembly.RAST.CDS.3459 or I3M17.fsa_assembly.RAST.CDS.1773))

1497. Adenosine 3 5 bisphosphate 3 phosphohydrolase (I3M17_Kbase.sbml_R_rxn00137_c0)
   H2O + Adenosine 3 5 bisphosphate -> AMP + Phosphate  (cytosol_0)
   Note: PROTEIN_ASSOCIATION:I3M17.fsa_assembly.RAST.CDS.4077

1498. rxn43470 (I3M17_Kbase.sbml_R_rxn43470_c0)
   3 phosphoadenylylsulfate + TRHL <-> H plus + Adenosine 3 5 bisphosphate + 2 O sulfo alpha alpha trehalose  (cytosol_0)
   Note: PROTEIN_ASSOCIATION:I3M17.fsa_assembly.RAST.CDS.5336

1499. RXN 11482c (I3M17_Kbase.sbml_R_rxn21863_c0)
   H plus + NADPH + Enoylpimeloyl ACP methyl esters <-> NADP + Pimelyl acyl carrier protein methyl ester  (cytosol_0)
   Note: PROTEIN_ASSOCIATION:I3M17.fsa_assembly.RAST.CDS.4736

1500. L aspartate 4 semialdehyde hydro lyase adding pyruvate and cyclizing 2S 4S 4 hydroxy 2 3 4 5 tetrahydrodipicolinate forming (I3M17_Kbase.sbml_R_rxn40037_c0)
   Pyruvate + L Aspartate4 semialdehyde <-> H plus + H2O + 2S 4S 4 Hydroxy 2 3 4 5 tetrahydrodipicolinate  (cytosol_0)
   Note: PROTEIN_ASSOCIATION:((I3M17.fsa_assembly.RAST.CDS.4131 or I3M17.fsa_assembly.RAST.CDS.420) or I3M17.fsa_assembly.RAST.CDS.895)

1501. 2 3 4 5 tetrahydrodipicolinate NADP plus 4 oxidoreductase (I3M17_Kbase.sbml_R_rxn39452_c0)
   NADP + H2O + tetrahydrodipicolinate <-> H plus + NADPH + 2S 4S 4 Hydroxy 2 3 4 5 tetrahydrodipicolinate  (cytosol_0)
   Note: PROTEIN_ASSOCIATION:I3M17.fsa_assembly.RAST.CDS.458

1502. adenylyl molybdopterin molybdate molybdate transferase AMP forming (I3M17_Kbase.sbml_R_rxn16583_c0)
   H plus + Molybdate + Adenylated molybdopterin -> AMP + H2O + Molybdoenzyme molybdenum cofactor  (cytosol_0)
   Note: PROTEIN_ASSOCIATION:I3M17.fsa_assembly.RAST.CDS.157

1503. molybdenum cofactor cytidylyltransferase (I3M17_Kbase.sbml_R_rxn26361_c0)
   CTP + Molybdoenzyme molybdenum cofactor <-> PPi + Mast cell degranulating peptide  (cytosol_0)
   Note: PROTEIN_ASSOCIATION:I3M17.fsa_assembly.RAST.CDS.1152

1504. MobA (I3M17_Kbase.sbml_R_rxn26021_c0)
   GTP + Molybdoenzyme molybdenum cofactor <-> PPi + MGD  (cytosol_0)
   Note: PROTEIN_ASSOCIATION:I3M17.fsa_assembly.RAST.CDS.1240

1505. rxn41683 (I3M17_Kbase.sbml_R_rxn41683_c0)
   H plus + Molybdopterin + Molybdoenzyme molybdenum cofactor <-> H2O + bismolybdenum cofactor  (cytosol_0)
   Note: PROTEIN_ASSOCIATION:I3M17.fsa_assembly.RAST.CDS.1240

1506. rxn44539 (I3M17_Kbase.sbml_R_rxn44539_c0)
   2 GTP + bismolybdenum cofactor <-> 2 PPi + MoDtpp mGDP2  (cytosol_0)
   Note: PROTEIN_ASSOCIATION:I3M17.fsa_assembly.RAST.CDS.1240

1507. 2 5 diamino 6 ribitylamino 43H pyrimidinone 5 phosphate deaminase (I3M17_Kbase.sbml_R_rxn10506_c0)
   H plus + H2O + 2 5 diamino 6 ribitylamino 43H pyrimidinone 5 phosphate -> NH3 + 5 Amino 6 5 phosphoribitylaminouracil  (cytosol_0)
   Note: PROTEIN_ASSOCIATION:I3M17.fsa_assembly.RAST.CDS.4835

1508. 2 3 4 5 tetrahydrodipicolinate NAD plus 4 oxidoreductase (I3M17_Kbase.sbml_R_rxn39451_c0)
   NAD + H2O + tetrahydrodipicolinate <-> H plus + NADH + 2S 4S 4 Hydroxy 2 3 4 5 tetrahydrodipicolinate  (cytosol_0)
   Note: PROTEIN_ASSOCIATION:I3M17.fsa_assembly.RAST.CDS.458

1509. 3 oxo pimeloyl acp methyl ester reductase (I3M17_Kbase.sbml_R_rxn21861_c0)
   H plus + NADPH + 3 Ketopimeloyl ACP methyl esters <-> NADP + 3 hydroxypimeloyl ACP methyl esters  (cytosol_0)
   Note: PROTEIN_ASSOCIATION:I3M17.fsa_assembly.RAST.CDS.1653

1510. RXN 11481c (I3M17_Kbase.sbml_R_rxn21862_c0)
   3 hydroxypimeloyl ACP methyl esters -> H2O + Enoylpimeloyl ACP methyl esters  (cytosol_0)
   Note: PROTEIN_ASSOCIATION:(I3M17.fsa_assembly.RAST.CDS.2049 or I3M17.fsa_assembly.RAST.CDS.1107)

1511. O Succinyl L homoserine succinate lyase adding cysteine (I3M17_Kbase.sbml_R_rxn15395_c0)
   L Cysteine + O Succinyl L homoserine <-> H plus + Succinate + L Cystathionine  (cytosol_0)
   Note: PROTEIN_ASSOCIATION:(I3M17.fsa_assembly.RAST.CDS.1234 or I3M17.fsa_assembly.RAST.CDS.1116)

1512. succinyl CoA acetoacetate CoA transferase (I3M17_Kbase.sbml_R_rxn00290_c0)
   Succinyl CoA + Acetoacetate <-> Acetoacetyl CoA + Succinate  (cytosol_0)
   Note: PROTEIN_ASSOCIATION:(I3M17.fsa_assembly.RAST.CDS.1157 or I3M17.fsa_assembly.RAST.CDS.1158)

1513. N Succinyl LL 2 6 diaminoheptanedioate amidohydrolase (I3M17_Kbase.sbml_R_rxn01973_c0)
   H2O + N Succinyl L 2 6 diaminopimelate <-> Succinate + LL 2 6 Diaminopimelate  (cytosol_0)
   Note: PROTEIN_ASSOCIATION:I3M17.fsa_assembly.RAST.CDS.2580

1514. LL 2 6 Diaminoheptanedioate 2 epimerase (I3M17_Kbase.sbml_R_rxn01974_c0)
   LL 2 6 Diaminopimelate <-> meso 2 6 Diaminopimelate  (cytosol_0)
   Note: PROTEIN_ASSOCIATION:I3M17.fsa_assembly.RAST.CDS.2657

1515. UDP N acetylmuramoyl L alanyl D glutamate L meso 2 6 diaminoheptanedioate gamma ligase ADP forming (I3M17_Kbase.sbml_R_rxn02011_c0)
   ATP + meso 2 6 Diaminopimelate + UDP N acetylmuramoyl L alanyl D glutamate -> H plus + ADP + Phosphate + UDP N acetylmuramoyl L alanyl D gamma glutamyl meso 2 6 diaminopimelate  (cytosol_0)
   Note: PROTEIN_ASSOCIATION:I3M17.fsa_assembly.RAST.CDS.2819

1516. rxn43581 (I3M17_Kbase.sbml_R_rxn43581_c0)
   H2O + 1 Hydroxy 2 methyl 2 butenyl 4 diphosphate + Oxidized flavodoxins <-> 2 H plus + 2 C methyl D erythritol2 4 cyclodiphosphate + Reduced flavodoxins  (cytosol_0)
   Note: PROTEIN_ASSOCIATION:I3M17.fsa_assembly.RAST.CDS.4415

1517. 2C methyl D erythritol 2 4 cyclodiphosphate dehydratase (I3M17_Kbase.sbml_R_rxn05293_c0)
   H plus + NADH + 2 C methyl D erythritol2 4 cyclodiphosphate -> NAD + H2O + 1 Hydroxy 2 methyl 2 butenyl 4 diphosphate  (cytosol_0)
   Note: PROTEIN_ASSOCIATION:Unknown

1518. 3 octaprenyl 4 hydroxybenzoate carboxy lyase (I3M17_Kbase.sbml_R_rxn03393_c0)
   H plus + 3 Octaprenyl 4 hydroxybenzoate -> CO2 + 2 Octaprenylphenol  (cytosol_0)
   Note: PROTEIN_ASSOCIATION:Unknown

1519. 2 octaprenylphenol hydroxylase (I3M17_Kbase.sbml_R_rxn12225_c0)
   O2 + 2 2 Octaprenylphenol -> 2 2 Octaprenyl 6 hydroxyphenol  (cytosol_0)
   Note: PROTEIN_ASSOCIATION:Unknown

1520. S adenosyl L methionine 3 all trans octaprenylbenzene 1 2 diol 2 O methyltransferase (I3M17_Kbase.sbml_R_rxn03395_c0)
   S Adenosyl L methionine + 2 Octaprenyl 6 hydroxyphenol -> H plus + S Adenosyl homocysteine + 2 Octaprenyl 6 methoxyphenol  (cytosol_0)
   Note: PROTEIN_ASSOCIATION:Unknown

1521. ATP dTMP phosphotransferase (I3M17_Kbase.sbml_R_rxn01513_c0)
   H plus + ATP + dTMP -> ADP + dTDP  (cytosol_0)
   Note: PROTEIN_ASSOCIATION:Unknown

1522. ATP dTDP phosphotransferase (I3M17_Kbase.sbml_R_rxn01512_c0)
   ATP + dTDP <-> ADP + TTP  (cytosol_0)
   Note: PROTEIN_ASSOCIATION:I3M17.fsa_assembly.RAST.CDS.2529

1523. NAD kinase dTTP (I3M17_Kbase.sbml_R_rxn10060_c0)
   NAD + TTP -> H plus + NADP + dTDP  (cytosol_0)
   Note: PROTEIN_ASSOCIATION:I3M17.fsa_assembly.RAST.CDS.2719

1524. rhamnosyltransferase I LPS core biosynthesis (I3M17_Kbase.sbml_R_rxn09225_c0)
   4 H plus + dTDP rhamnose + kdo phospho heptosyl phospho heptosyl heptosyl kdo2 lipidA -> dTDP + inner core oligosaccharide lipid A  (cytosol_0)
   Note: PROTEIN_ASSOCIATION:Unknown

1525. glucosyltransferase I LPS core synthesis (I3M17_Kbase.sbml_R_rxn08618_c0)
   UDP glucose + inner core oligosaccharide lipid A -> 4 H plus + UDP + glucosyl inner core oligosaccharide lipid A  (cytosol_0)
   Note: PROTEIN_ASSOCIATION:Unknown

1526. 2 Octaprenyl 3 methyl 6 methoxy 1 4 benzoquinone NADPH2 oxygen oxidoreductase (I3M17_Kbase.sbml_R_rxn04139_c0)
   H plus + NADPH + O2 + 2 Octaprenyl 3 methyl 6 methoxy 1 4 benzoquinone -> NADP + H2O + 2 Octaprenyl 3 methyl 5 hydroxy 6 methoxy 1 4 benzoquinone  (cytosol_0)
   Note: PROTEIN_ASSOCIATION:Unknown

1527. R05614 (I3M17_Kbase.sbml_R_rxn11946_c0)
   S Adenosyl L methionine + 2 Octaprenyl 3 methyl 5 hydroxy 6 methoxy 1 4 benzoquinone -> H plus + Ubiquinone 8 + S Adenosyl homocysteine  (cytosol_0)
   Note: PROTEIN_ASSOCIATION:Unknown

1528. galactosyltransferase I LPS core synthesis (I3M17_Kbase.sbml_R_rxn08583_c0)
   UDP glucose + glucosyl inner core oligosaccharide lipid A -> UDP + galactosyl glucosyl inner core oligosaccharide lipid A  (cytosol_0)
   Note: PROTEIN_ASSOCIATION:Unknown

1529. glucosyltransferase II LPS core synthesis (I3M17_Kbase.sbml_R_rxn08619_c0)
   UDP glucose + galactosyl glucosyl inner core oligosaccharide lipid A -> UDP + glucosyl galactosyl glucosyl inner core oligosaccharide lipid A  (cytosol_0)
   Note: PROTEIN_ASSOCIATION:Unknown

1530. glucosyltransferase III LPS core synthesis (I3M17_Kbase.sbml_R_rxn08620_c0)
   UDP glucose + glucosyl galactosyl glucosyl inner core oligosaccharide lipid A -> UDP + glucosyl glucosyl galactosyl glucosyl inner core oligosaccharide lipid A  (cytosol_0)
   Note: PROTEIN_ASSOCIATION:Unknown

1531. heptosyltransferase IV LPS core synthesis (I3M17_Kbase.sbml_R_rxn08713_c0)
   ADP L glycero D manno heptose + glucosyl glucosyl galactosyl glucosyl inner core oligosaccharide lipid A -> ADP + core oligosaccharide lipid A  (cytosol_0)
   Note: PROTEIN_ASSOCIATION:Unknown

1532. dTTP alpha D glucose 1 phosphate thymidylyltransferase (I3M17_Kbase.sbml_R_rxn01675_c0)
   TTP + Glucose 1 phosphate -> PPi + dTDPglucose  (cytosol_0)
   Note: PROTEIN_ASSOCIATION:(I3M17.fsa_assembly.RAST.CDS.4272 or I3M17.fsa_assembly.RAST.CDS.2839)

1533. dTDPglucose 4 6 hydro lyase (I3M17_Kbase.sbml_R_rxn01997_c0)
   dTDPglucose -> H2O + dTDP 4 oxo 6 deoxy D glucose  (cytosol_0)
   Note: PROTEIN_ASSOCIATION:(I3M17.fsa_assembly.RAST.CDS.1111 or I3M17.fsa_assembly.RAST.CDS.5237)

1534. dTDP 4 dehydro 6 deoxy D glucose 3 5 epimerase (I3M17_Kbase.sbml_R_rxn02000_c0)
   dTDP 4 oxo 6 deoxy D glucose <-> dTDP 4 oxo L rhamnose  (cytosol_0)
   Note: PROTEIN_ASSOCIATION:(I3M17.fsa_assembly.RAST.CDS.4806 or I3M17.fsa_assembly.RAST.CDS.4573)

1535. dTTP cytidine 5 phosphotransferase (I3M17_Kbase.sbml_R_rxn01515_c0)
   Cytidine + TTP -> H plus + CMP + dTDP  (cytosol_0)
   Note: PROTEIN_ASSOCIATION:I3M17.fsa_assembly.RAST.CDS.4935

1536. RXN0 5107c (I3M17_Kbase.sbml_R_rxn09014_c0)
   H2O + TTP -> PPi + 2 H plus + dTMP  (cytosol_0)
   Note: PROTEIN_ASSOCIATION:I3M17.fsa_assembly.RAST.CDS.2218

1537. Thymidylate 5 phosphohydrolase (I3M17_Kbase.sbml_R_rxn01145_c0)
   H2O + dTMP -> Phosphate + Thymidine  (cytosol_0)
   Note: PROTEIN_ASSOCIATION:(I3M17.fsa_assembly.RAST.CDS.1838 or (I3M17.fsa_assembly.RAST.CDS.2837 or I3M17.fsa_assembly.RAST.CDS.4344))

1538. ATP thymidine 5 phosphotransferase (I3M17_Kbase.sbml_R_rxn01143_c0)
   ATP + Thymidine -> H plus + ADP + dTMP  (cytosol_0)
   Note: PROTEIN_ASSOCIATION:I3M17.fsa_assembly.RAST.CDS.1050

1539. 2 octaprenyl 6 methoxyphenol hydroxylase (I3M17_Kbase.sbml_R_rxn12224_c0)
   O2 + 2 Octaprenyl 6 methoxyphenol -> H2O + 2 Octaprenyl 6 methoxy 1 4 benzoquinone  (cytosol_0)
   Note: PROTEIN_ASSOCIATION:Unknown

1540. I3M17_Kbase.sbml_R_rxn03397_c0
   S Adenosyl L methionine + 2 Octaprenyl 6 methoxy 1 4 benzoquinone -> H plus + S Adenosyl homocysteine + 2 Octaprenyl 3 methyl 6 methoxy 1 4 benzoquinone  (cytosol_0)
   Note: PROTEIN_ASSOCIATION:I3M17.fsa_assembly.RAST.CDS.2687

1541. 2 Phospho 4 cytidine 5 diphospho 2 C methyl D erythritol CMP lyase cyclizing (I3M17_Kbase.sbml_R_rxn03910_c0)
   2 phospho 4 cytidine5 diphospho 2 C methyl D erythritol <-> CMP + 2 C methyl D erythritol2 4 cyclodiphosphate  (cytosol_0)
   Note: PROTEIN_ASSOCIATION:I3M17.fsa_assembly.RAST.CDS.4556

1542. UDP N acetylmuramoyl L alanyl D glutamyl meso 2 6 diaminoheptanedioate D alanyl D alanine ligaseADP forming (I3M17_Kbase.sbml_R_rxn03164_c0)
   ATP + UDP N acetylmuramoyl L alanyl D gamma glutamyl meso 2 6 diaminopimelate + Ala -> H plus + ADP + Phosphate + UDP N acetylmuramoyl L alanyl D glutamyl 6 carboxy L lysyl D alanyl D alanine  (cytosol_0)
   Note: PROTEIN_ASSOCIATION:(I3M17.fsa_assembly.RAST.CDS.2561 or I3M17.fsa_assembly.RAST.CDS.5288)

1543. UDP N acetylmuramoyl L alanyl gamma D glutamyl meso 2 6 diaminopimeloyl D alanyl D alanine undecaprenyl phosphate phospho N acetylmuramoyl pentapeptide transferase (I3M17_Kbase.sbml_R_rxn03904_c0)
   Undecaprenylphosphate + UDP N acetylmuramoyl L alanyl D glutamyl 6 carboxy L lysyl D alanyl D alanine <-> Undecaprenyl diphospho N acetylmuramoyl L alanyl D glutamyl meso 2 6 diaminopimeloyl D alanyl D alanine + UMP  (cytosol_0)
   Note: PROTEIN_ASSOCIATION:I3M17.fsa_assembly.RAST.CDS.2820

1544. UDPMurAcoyl L Ala D gamma Glu L Lys D Ala D Ala undecaprenyl phosphate phospho N acetylmuramoyl pentapeptide transferase (I3M17_Kbase.sbml_R_rxn03903_c0)
   Undecaprenylphosphate + UDPMurAcoyl L Ala D gamma Glu L Lys D Ala D Ala <-> UMP + MurAcoyl L Ala D gamma Glu L Lys D Ala D Ala diphospho undecaprenol  (cytosol_0)
   Note: PROTEIN_ASSOCIATION:I3M17.fsa_assembly.RAST.CDS.2820

1545. Uridine 5 monophosphate phosphohydrolase (I3M17_Kbase.sbml_R_rxn00708_c0)
   H2O + UMP -> Phosphate + Uridine  (cytosol_0)
   Note: PROTEIN_ASSOCIATION:(I3M17.fsa_assembly.RAST.CDS.1838 or (I3M17.fsa_assembly.RAST.CDS.2837 or I3M17.fsa_assembly.RAST.CDS.4344))

1546. UTP uridine 5 phosphotransferase (I3M17_Kbase.sbml_R_rxn00712_c0)
   Uridine + UTP -> H plus + UDP + UMP  (cytosol_0)
   Note: PROTEIN_ASSOCIATION:I3M17.fsa_assembly.RAST.CDS.4935

1547. UDP N acetyl D glucosamine undecaprenyl phosphate N acetyl D glucosamine phosphotransferase (I3M17_Kbase.sbml_R_rxn08040_c0)
   UDP N acetylglucosamine + Undecaprenylphosphate <-> UMP + Undecaprenyl diphospho N acetyl glucosamine  (cytosol_0)
   Note: PROTEIN_ASSOCIATION:(I3M17.fsa_assembly.RAST.CDS.582 or I3M17.fsa_assembly.RAST.CDS.5221)

1548. UDP N acetyl D mannosamine N acetyl beta D glucosaminyldiphosphoundecaprenol beta 1 4 N acetylmannosaminyltransferase (I3M17_Kbase.sbml_R_rxn03852_c0)
   UDP N acetyl D mannosamine + Undecaprenyl diphospho N acetyl glucosamine <-> UDP + N Acetyl beta D mannosaminyl 1 4 N acetyl D glucosaminyldiphosphoundecaprenol  (cytosol_0)
   Note: PROTEIN_ASSOCIATION:I3M17.fsa_assembly.RAST.CDS.4241

1549. GTP uridine 5 phosphotransferase (I3M17_Kbase.sbml_R_rxn00713_c0)
   GTP + Uridine -> H plus + GDP + UMP  (cytosol_0)
   Note: PROTEIN_ASSOCIATION:I3M17.fsa_assembly.RAST.CDS.4935

1550. ATP uridine 5 phosphotransferase (I3M17_Kbase.sbml_R_rxn00709_c0)
   ATP + Uridine -> H plus + ADP + UMP  (cytosol_0)
   Note: PROTEIN_ASSOCIATION:I3M17.fsa_assembly.RAST.CDS.4935

1551. UDP N acetyl D glucosamine N acetyl alpha D muramyloyl L Ala gamma D Glu L Lys D Ala D Ala diphosphoundecaprenol 4 beta N acetylglucosaminlytransferase (I3M17_Kbase.sbml_R_rxn03933_c0)
   UDP N acetylglucosamine + MurAcoyl L Ala D gamma Glu L Lys D Ala D Ala diphospho undecaprenol <-> UDP + Undecaprenyl diphospho N acetylmuramoyl N acetylglucosamine L alanyl gamma D glutamyl L lysyl D alanyl D alanine  (cytosol_0)
   Note: PROTEIN_ASSOCIATION:I3M17.fsa_assembly.RAST.CDS.2823

1552. UDP N acetyl D glucosamine undecaprenyl diphospho N acetylmuramoyl L alanyl gamma D glutamyl meso 2 6 diaminopimeloyl D alanyl D alanine 4 beta N acetylglucosaminlytransferase (I3M17_Kbase.sbml_R_rxn03408_c0)
   UDP N acetylglucosamine + Undecaprenyl diphospho N acetylmuramoyl L alanyl D glutamyl meso 2 6 diaminopimeloyl D alanyl D alanine <-> UDP + Undecaprenyl diphospho N acetylmuramoyl N acetylglucosamine L ala D glu meso 2 6 diaminopimeloyl D ala D ala  (cytosol_0)
   Note: PROTEIN_ASSOCIATION:I3M17.fsa_assembly.RAST.CDS.2823

1553. Peptidoglycan subunit synthesis (I3M17_Kbase.sbml_R_rxn10199_c0)
   Undecaprenyl diphospho N acetylmuramoyl N acetylglucosamine L ala D glu meso 2 6 diaminopimeloyl D ala D ala + Peptidoglycan polymer n 1 subunits <-> Bactoprenyl diphosphate + Peptidoglycan polymer n subunits  (cytosol_0)
   Note: PROTEIN_ASSOCIATION:I3M17.fsa_assembly.RAST.CDS.2282

1554. undecaprenyl diphosphate phosphohydrolase (I3M17_Kbase.sbml_R_rxn03901_c0)
   H2O + Bactoprenyl diphosphate -> 2 H plus + Phosphate + Undecaprenylphosphate  (cytosol_0)
   Note: PROTEIN_ASSOCIATION:I3M17.fsa_assembly.RAST.CDS.1161

1555. L serine hydro lyase adding homocysteine L cystathionine forming (I3M17_Kbase.sbml_R_rxn15167_c0)
   L Serine + Homocysteine <-> H2O + L Cystathionine  (cytosol_0)
   Note: PROTEIN_ASSOCIATION:I3M17.fsa_assembly.RAST.CDS.4878

1556. 2 Deoxyguanosine 5 diphosphate oxidized thioredoxin 2 oxidoreductase (I3M17_Kbase.sbml_R_rxn05233_c0)
   GDP + trdrd -> H2O + trdox + dGDP  (cytosol_0)
   Note: PROTEIN_ASSOCIATION:(I3M17.fsa_assembly.RAST.CDS.3560 or I3M17.fsa_assembly.RAST.CDS.3559 or (I3M17.fsa_assembly.RAST.CDS.1773 or I3M17.fsa_assembly.RAST.CDS.2567 or I3M17.fsa_assembly.RAST.CDS.3459))

1557. hydrogen peroxide reductase thioredoxin (I3M17_Kbase.sbml_R_rxn09296_c0)
   H2O2 + trdrd -> 2 H2O + trdox  (cytosol_0)
   Note: PROTEIN_ASSOCIATION:(I3M17.fsa_assembly.RAST.CDS.1141 or I3M17.fsa_assembly.RAST.CDS.1422)

1558. 2 Deoxyuridine 5 diphosphate oxidized thioredoxin 2 oxidoreductase (I3M17_Kbase.sbml_R_rxn06075_c0)
   UDP + trdrd -> H2O + trdox + dUDP  (cytosol_0)
   Note: PROTEIN_ASSOCIATION:(I3M17.fsa_assembly.RAST.CDS.3560 or I3M17.fsa_assembly.RAST.CDS.3559)

1559. ATP dUDP phosphotransferase (I3M17_Kbase.sbml_R_rxn01678_c0)
   ATP + dUDP <-> ADP + dUTP  (cytosol_0)
   Note: PROTEIN_ASSOCIATION:I3M17.fsa_assembly.RAST.CDS.2529

1560. dUTP nucleotidohydrolase (I3M17_Kbase.sbml_R_rxn01519_c0)
   H2O + dUTP -> PPi + 2 H plus + dUMP  (cytosol_0)
   Note: PROTEIN_ASSOCIATION:I3M17.fsa_assembly.RAST.CDS.821

1561. 5 10 Methylenetetrahydrofolate dUMP C methyltransferase (I3M17_Kbase.sbml_R_rxn01520_c0)
   5 10 Methylenetetrahydrofolate + dUMP -> dTMP + Dihydrofolate  (cytosol_0)
   Note: PROTEIN_ASSOCIATION:I3M17.fsa_assembly.RAST.CDS.1112

1562. RXN0 6974c (I3M17_Kbase.sbml_R_rxn12635_c0)
   H2O + Gly Met <-> Glycine + L Methionine  (cytosol_0)
   Note: PROTEIN_ASSOCIATION:(I3M17.fsa_assembly.RAST.CDS.4394 or I3M17.fsa_assembly.RAST.CDS.2940 or I3M17.fsa_assembly.RAST.CDS.3628)

1563. Gly Leu aminopeptidase (I3M17_Kbase.sbml_R_rxn12845_c0)
   H2O + Gly Leu <-> Glycine + L Leucine  (cytosol_0)
   Note: PROTEIN_ASSOCIATION:(I3M17.fsa_assembly.RAST.CDS.3628 or I3M17.fsa_assembly.RAST.CDS.2940 or I3M17.fsa_assembly.RAST.CDS.4394)

1564. L cysteinylglycine dipeptidase (I3M17_Kbase.sbml_R_rxn00650_c0)
   H2O + Cys Gly <-> Glycine + L Cysteine  (cytosol_0)
   Note: PROTEIN_ASSOCIATION:(I3M17.fsa_assembly.RAST.CDS.3628 or I3M17.fsa_assembly.RAST.CDS.2940 or I3M17.fsa_assembly.RAST.CDS.4394)

1565. 5 Phospho D ribosylamine glycine ligase ADP forming (I3M17_Kbase.sbml_R_rxn02895_c0)
   ATP + Glycine + 5 Phosphoribosylamine -> H plus + ADP + Phosphate + GAR  (cytosol_0)
   Note: PROTEIN_ASSOCIATION:I3M17.fsa_assembly.RAST.CDS.4850

1566. methionyl aminopeptidase (I3M17_Kbase.sbml_R_rxn12645_c0)
   H2O + gly asn L <-> Glycine + L Asparagine  (cytosol_0)
   Note: PROTEIN_ASSOCIATION:(I3M17.fsa_assembly.RAST.CDS.3628 or I3M17.fsa_assembly.RAST.CDS.4394 or I3M17.fsa_assembly.RAST.CDS.2940)

1567. Acetyl CoA glycine C acetyltransferase (I3M17_Kbase.sbml_R_rxn00274_c0)
   Acetyl CoA + Glycine -> CoA + L 2 Amino acetoacetate  (cytosol_0)
   Note: PROTEIN_ASSOCIATION:(I3M17.fsa_assembly.RAST.CDS.422 or I3M17.fsa_assembly.RAST.CDS.3029)

1568. L Asparagine amidohydrolase (I3M17_Kbase.sbml_R_rxn00342_c0)
   H2O + L Asparagine -> L Aspartate + NH3  (cytosol_0)
   Note: PROTEIN_ASSOCIATION:I3M17.fsa_assembly.RAST.CDS.1692

1569. ATP L aspartate 4 phosphotransferase (I3M17_Kbase.sbml_R_rxn00337_c0)
   ATP + L Aspartate <-> ADP + 4 Phospho L aspartate  (cytosol_0)
   Note: PROTEIN_ASSOCIATION:(I3M17.fsa_assembly.RAST.CDS.2692 or I3M17.fsa_assembly.RAST.CDS.2262 or I3M17.fsa_assembly.RAST.CDS.919)

1570. L aspartate ammonia ligase AMP forming (I3M17_Kbase.sbml_R_rxn00340_c0)
   ATP + L Aspartate + NH3 -> PPi + 2 H plus + AMP + L Asparagine  (cytosol_0)
   Note: PROTEIN_ASSOCIATION:I3M17.fsa_assembly.RAST.CDS.3330

1571. IMP L aspartate ligase GDP forming (I3M17_Kbase.sbml_R_rxn00838_c0)
   IMP + L Aspartate + GTP -> 2 H plus + Phosphate + GDP + Adenylosuccinate  (cytosol_0)
   Note: PROTEIN_ASSOCIATION:I3M17.fsa_assembly.RAST.CDS.4910

1572. 1 5 Phosphoribosyl 5 amino 4 carboxyimidazole L aspartate ligase ADP forming (I3M17_Kbase.sbml_R_rxn03147_c0)
   ATP + L Aspartate + 5 Phosphoribosyl 4 carboxy 5 aminoimidazole -> H plus + ADP + Phosphate + SAICAR  (cytosol_0)
   Note: PROTEIN_ASSOCIATION:I3M17.fsa_assembly.RAST.CDS.2861

1573. carbamoyl phosphate L aspartate carbamoyltransferase (I3M17_Kbase.sbml_R_rxn01018_c0)
   L Aspartate + Carbamoylphosphate -> H plus + Phosphate + N Carbamoyl L aspartate  (cytosol_0)
   Note: PROTEIN_ASSOCIATION:I3M17.fsa_assembly.RAST.CDS.4877

1574. 4 Phosphopantothenate L cysteine ligase (I3M17_Kbase.sbml_R_rxn12512_c0)
   ATP + L Cysteine + 4 phosphopantothenate -> PPi + 2 H plus + AMP + R 4 Phosphopantothenoyl L cysteine  (cytosol_0)
   Note: PROTEIN_ASSOCIATION:I3M17.fsa_assembly.RAST.CDS.4732

1575. L Cysteine hydrogen sulfide lyase deaminating pyruvate forming (I3M17_Kbase.sbml_R_rxn00566_c0)
   H2O + L Cysteine -> H plus + NH3 + Pyruvate + H2S  (cytosol_0)
   Note: PROTEIN_ASSOCIATION:(I3M17.fsa_assembly.RAST.CDS.4265 or I3M17.fsa_assembly.RAST.CDS.2090)

1576. 2 Aminoethylphosphonate pyruvate aminotransferase (I3M17_Kbase.sbml_R_rxn02900_c0)
   Pyruvate + Ciliatine <-> L Alanine + Phosphonoacetaldehyde  (cytosol_0)
   Note: PROTEIN_ASSOCIATION:I3M17.fsa_assembly.RAST.CDS.3365